KBase model GCF_000165465.1: Glycine, serine and threonine metabolism
Organism: Halanaerobium praevalens DSM 2228
12 reactions and 14 genes.
The model file names no subsystems; reactions are grouped by the subsystem or pathway that their identifiers have in BiGG, VMH, KEGG or MetaCyc, so a group may be only a fragment of its pathway.

- NAD + Dihydrolipolprotein <-> NADH + H+ + Lipoylprotein in the cytosol. dihydrolipoylprotein:NAD+ oxidoreductase (EC 1.8.1.4), encoded by HPRAE_RS05785 and HPRAE_RS05165 and HPRAE_RS09550.
- ATP + L-Aspartate <-> ADP + 4-Phospho-L-aspartate in the cytosol. ATP:L-aspartate 4-phosphotransferase (EC 2.7.2.4), encoded by HPRAE_RS05005.
- NADPH + H+ + 4-Phospho-L-aspartate -> NADP + Phosphate + L-Aspartate4-semialdehyde in the cytosol. L-Aspartate-4-semialdehyde:NADP+ oxidoreductase (phosphorylating) (EC 1.2.1.11), encoded by HPRAE_RS05090.
- NAD + L-Homoserine <-> NADH + H+ + L-Aspartate4-semialdehyde in the cytosol. L-Homoserine:NAD+ oxidoreductase (EC 1.1.1.3), encoded by HPRAE_RS05000.
- NADP + L-Homoserine <-> NADPH + H+ + L-Aspartate4-semialdehyde in the cytosol. L-Homoserine:NADP+ oxidoreductase (EC 1.1.1.3), encoded by HPRAE_RS05000.
- ATP + Glycerate <-> ADP + H+ + 3-Phosphoglycerate in the cytosol. ATP:(R)-glycerate 3-phosphotransferase (EC 2.7.1.31), encoded by HPRAE_RS01610.
- NAD + 3-Phosphoglycerate <-> NADH + H+ + 3-Phosphonooxypyruvate in the cytosol. 3-Phospho-D-glycerate:NAD+ 2-oxidoreductase (EC 1.1.1.95), encoded by HPRAE_RS00235 and HPRAE_RS01605.
- L-Threonine -> NH3 + 2-Oxobutyrate in the cytosol. L-threonine ammonia-lyase (2-oxobutanoate-forming) (EC 4.3.1.19), encoded by HPRAE_RS00405.
- L-Threonine <-> Glycine + Acetaldehyde in the cytosol. L-threonine acetaldehyde-lyase (glycine-forming) (EC 4.1.2.5), encoded by HPRAE_RS01055.
- H2O + Glycine + 5-10-Methylenetetrahydrofolate <-> L-Serine + Tetrahydrofolate in the cytosol. 5,10-Methylenetetrahydrofolate:glycine hydroxymethyltransferase (EC 2.1.2.1), encoded by HPRAE_RS02945.
- L-Serine <-> NH3 + Pyruvate in the cytosol. L-serine ammonia-lyase (EC 4.2.1.13, 4.3.1.17, 4.3.1.19), encoded by HPRAE_RS06105 and HPRAE_RS06100.
- L-Serine + Indoleglycerol phosphate -> H2O + L-Tryptophan + Glyceraldehyde3-phosphate in the cytosol. L-serine hydro-lyase [adding 1-C-(indol-3-yl)glycerol 3-phosphate; L-tryptophan and glyceraldehyde-3-phosphate-forming] (EC 4.2.1.20), no gene assigned.

Genes: HPRAE_RS06105, HPRAE_RS06100, HPRAE_RS05785, HPRAE_RS05165, HPRAE_RS09550, HPRAE_RS05005, HPRAE_RS01610, HPRAE_RS02945, HPRAE_RS05000, HPRAE_RS05090, HPRAE_RS00405, HPRAE_RS00235, HPRAE_RS01605, HPRAE_RS01055